# Naphthalene degradation - Acetobacter pasteurianus IFO 3283-22
KEGG pathway apq00626
Organism: Acetobacter pasteurianus IFO 3283-22 (Prokaryotes > Bacteria > Alphaproteobacteria > Acetobacter)
Genes are placed on KEGG's reference pathway by orthology. The organism may not use every step.
Class: Metabolism > Xenobiotics biodegradation and metabolism

Reactions:
1-Hydroxymethylnaphthalene => 1-Naphthaldehyde. 1-Hydroxymethylnaphthalene + NAD+ <=> 1-Naphthaldehyde + NADH + H+ (R06917, EC 1.1.1.1). Catalysed by S-(hydroxymethyl)glutathione dehydrogenase / alcohol dehydrogenase: APA22_12700; alcohol dehydrogenase, propanol-preferring: APA22_00250, APA22_08590.
(2-Naphthyl)methanol => 2-Naphthaldehyde. (2-Naphthyl)methanol + NAD+ <=> 2-Naphthaldehyde + NADH + H+ (R06927, EC 1.1.1.1). Catalysed by S-(hydroxymethyl)glutathione dehydrogenase / alcohol dehydrogenase: APA22_12700; alcohol dehydrogenase, propanol-preferring: APA22_00250, APA22_08590.
